Purine and Pyrimidine Biosynthesis in an organism or community that the file does not name
Subsystem of SRR9222178.asm1 (Gibbons-Lab/2021_microbiome_course_data), a genome-scale metabolic model of an organism or community that the file does not name. It holds 29 reactions and 30 genes.
The model file names no subsystems; reactions are grouped by the subsystem or pathway that their identifiers have in BiGG, VMH, KEGG or MetaCyc, so a group may be only a fragment of its pathway.

- 5-amino-1-(5-phospho-D-ribosyl)imidazole-4-carboxylate ⇌ 5-phosphoribosyl-5-carboxyaminoimidazole in the cytosol. Phosphoribosylaminoimidazole carboxylase (mutase rxn) (EC 5.4.99.18), encoded by k141_143_30.
- L-Aspartate + Carbamoyl phosphate → N-Carbamoyl-L-aspartate + H+ + Phosphate in the cytosol. Aspartate carbamoyltransferase (EC 2.1.3.2), encoded by k141_78_96.
- (S)-Dihydroorotate + H2O ⇌ N-Carbamoyl-L-aspartate + H+ in the cytosol. Dihydroorotase (EC 3.5.2.3), encoded by k141_145_9 or k141_182_8 or k141_62_2.
- ATP + L-Glutamine + H2O + UTP → ADP + CTP + L-Glutamate + 2 H+ + Phosphate in the cytosol. CTP synthase (glutamine) (EC 6.3.4.2), encoded by k141_120_28.
- (S)-Dihydroorotate + Ubiquinone-8 → Orotate + Ubiquinol-8 in the cytosol. Dihydoorotic acid dehydrogenase (quinone8), encoded by k141_62_19.
- Orotidine 5'-phosphate + Diphosphate ⇌ Orotate + 5-Phospho-alpha-D-ribose 1-diphosphate in the cytosol. Orotate phosphoribosyltransferase (EC 2.4.2.10), encoded by k141_0_57 or k141_43_8.
- L-Glutamine + H2O + 5-Phospho-alpha-D-ribose 1-diphosphate → L-Glutamate + Diphosphate + 5-Phospho-beta-D-ribosylamine in the cytosol. Glutamine phosphoribosyldiphosphate amidotransferase (EC 2.4.2.14), encoded by k141_70_15.
- ATP + Glycine + 5-Phospho-beta-D-ribosylamine ⇌ ADP + N1-(5-Phospho-D-ribosyl)glycinamide + H+ + Phosphate in the cytosol. Phosphoribosylglycinamide synthase (EC 6.3.4.13), encoded by k141_51_17 or k141_52_36.
- 10-Formyltetrahydrofolate + N1-(5-Phospho-D-ribosyl)glycinamide ⇌ N2-Formyl-N1-(5-phospho-D-ribosyl)glycinamide + H+ + 5,6,7,8-Tetrahydrofolate in the cytosol. Phosphoribosylglycinamide formyltransferase (EC 2.1.2.2), encoded by k141_51_17 or k141_52_36 or k141_60_8.
- ATP + N2-Formyl-N1-(5-phospho-D-ribosyl)glycinamide + L-Glutamine + H2O → ADP + 2-(Formamido)-N1-(5-phospho-D-ribosyl)acetamidine + L-Glutamate + 2 H+ + Phosphate in the cytosol. Phosphoribosylformylglycinamidine synthase (EC 6.3.5.3), encoded by k141_118_71.
- ATP + 2-(Formamido)-N1-(5-phospho-D-ribosyl)acetamidine → ADP + 5-amino-1-(5-phospho-D-ribosyl)imidazole + H+ + Phosphate in the cytosol. Phosphoribosylaminoimidazole synthase (EC 6.3.3.1), encoded by k141_51_17 or k141_52_36.
- 5-amino-1-(5-phospho-D-ribosyl)imidazole + ATP + Bicarbonate → 5-phosphoribosyl-5-carboxyaminoimidazole + ADP + H+ + Phosphate in the cytosol. Phosphoribosylaminoimidazole carboxylase (EC 6.3.4.18), encoded by k141_143_31.
- 10-Formyltetrahydrofolate + 5-Amino-1-(5-Phospho-D-ribosyl)imidazole-4-carboxamide ⇌ 5-Formamido-1-(5-phospho-D-ribosyl)imidazole-4-carboxamide + 5,6,7,8-Tetrahydrofolate in the cytosol. Phosphoribosylaminoimidazolecarboxamide formyltransferase (EC 2.1.2.3), encoded by k141_118_39.
- H2O + IMP ⇌ 5-Formamido-1-(5-phospho-D-ribosyl)imidazole-4-carboxamide in the cytosol. IMP cyclohydrolase (EC 2.1.2.3, 3.5.4.10), encoded by k141_118_39.
- ATP + Formate + N1-(5-Phospho-D-ribosyl)glycinamide → ADP + N2-Formyl-N1-(5-phospho-D-ribosyl)glycinamide + H+ + Phosphate in the cytosol. GAR transformylase-T (EC 2.1.2.-), encoded by k141_60_8.
- (S)-Dihydroorotate + Menaquinone 8 → Menaquinol 8 + Orotate in the cytosol. Dihydroorotic acid (menaquinone-8), encoded by k141_62_19.
- (S)-Dihydroorotate + O2 → Hydrogen peroxide + Orotate in the cytosol. Dihydoorotic acid dehydrogenase  irreversible (EC 1.3.99.11), encoded by k141_62_19.
- H+ + Orotidine 5'-phosphate → CO2 + UMP in the cytosol. Orotidine-5'-phosphate decarboxylase (EC 4.1.1.23), encoded by k141_0_57 or k141_178_8.
- 5-amino-1-(5-phospho-D-ribosyl)imidazole-4-carboxylate + L-Aspartate + ATP → (S)-2-[5-Amino-1-(5-phospho-D-ribosyl)imidazole-4-carboxamido]succinate + ADP + H+ + Phosphate in the cytosol. Phosphoribosylaminoimidazolesuccinocarboxamide synthase (EC 6.3.2.6), encoded by k141_143_29.
- (S)-2-[5-Amino-1-(5-phospho-D-ribosyl)imidazole-4-carboxamido]succinate ⇌ 5-Amino-1-(5-Phospho-D-ribosyl)imidazole-4-carboxamide + Fumarate in the cytosol. Adenylosuccinate lyase (EC 4.3.2.2), encoded by k141_143_40 or k141_182_177.
- N6-(1,2-Dicarboxyethyl)-AMP ⇌ AMP + Fumarate in the cytosol. Adenylsuccinate lyase (EC 4.3.2.2), encoded by k141_143_40 or k141_182_177.
- (S)-Dihydroorotate + Fumarate → Orotate + Succinate in the cytosol. Fumarate dependent DHORD (EC 1.3.98.1), encoded by k141_62_19.
- Alpha-D-Ribose 5-phosphate + Uracil ⇌ H2O + Pseudouridine 5 phosphate in the cytosol. YUMP synthetase, encoded by k141_182_139 or k141_182_147 or (k141_0_59 and k141_182_152 and k141_182_82).
- L-Aspartate + GTP + IMP → N6-(1,2-Dicarboxyethyl)-AMP + GDP + 2 H+ + Phosphate in the cytosol. Adenylosuccinate synthase (EC 6.3.4.4), encoded by k141_131_3.
- DATP + GMP ⇌ DADP + GDP in the cytosol. Guanylate kinase  GMPdATP (EC 2.7.4.8), encoded by k141_78_101.
- GMP + 2 H+ + NADPH → IMP + NADP+ + Ammonium in the cytosol. GMP reductase (EC 1.7.1.7), encoded by k141_54_11.
- H2O + IMP + NAD+ → H+ + NADH + Xanthosine 5'-phosphate in the cytosol. IMP dehydrogenase (EC 1.1.1.205), encoded by k141_216_29 or (k141_216_29 and k141_54_11).
- ATP + Ammonium + Xanthosine 5'-phosphate → AMP + GMP + 2 H+ + Diphosphate in the cytosol. GMP synthase (EC 6.3.5.2), encoded by k141_216_30.
- ATP + L-Glutamine + H2O + Xanthosine 5'-phosphate → AMP + L-Glutamate + GMP + 2 H+ + Diphosphate in the cytosol. GMP synthase (EC 6.3.5.2), encoded by k141_216_30.